Histidine metabolism in Clostridioides difficile 6503
Subsystem of AGORA2 Clostridioides difficile 6503, a genome-scale metabolic model of Clostridioides difficile 6503, version 2.01. It holds 13 reactions and 17 genes.

1. ATP phosphoribosyltransferase, EC 2.4.2.17
   ATP + 5-Phospho-alpha-D-ribose 1-diphosphate -> Diphosphate + 1-(5-Phosphoribosyl)-ATP  (cytosol)
   Genes: 691160.5.1352_2.peg
   MetaNetX MNXR68424

2. phosphoribosyl-ATP pyrophosphatase, EC 3.6.1.31
   H2O + 1-(5-Phosphoribosyl)-ATP -> H+ + Diphosphate + 1-(5-Phosphoribosyl)-AMP  (cytosol)
   Genes: 691160.5.1359_5_4.peg
   MetaNetX MNXR4426

3. phosphoribosyl-AMP cyclohydrolase, EC 3.5.4.19
   H2O + 1-(5-Phosphoribosyl)-AMP -> 1-(5-Phosphoribosyl)-5-[(5-phosphoribosylamino)methylideneamino]imidazole-4-carboxamide  (cytosol)
   Genes: 691160.5.1359_5_4.peg
   MetaNetX MNXR4424

4. 1-(5-phosphoribosyl)-5-[(5-phosphoribosylamino)methylideneamino)imidazole-4-carboxamide isomerase, EC 5.3.1.16
   1-(5-Phosphoribosyl)-5-[(5-phosphoribosylamino)methylideneamino]imidazole-4-carboxamide <-> 5-[(5-phospho-1-deoxyribulos-1-ylamino)methylideneamino]-1-(5-phosphoribosyl)imidazole-4-carboxamide  (cytosol)
   Genes: 691160.5.1357_6.peg
   MetaNetX MNXR4439

5. Imidazole-glycerol-3-phosphate synthase, EC 2.4.2.-
   L-glutamine + 5-[(5-phospho-1-deoxyribulos-1-ylamino)methylideneamino]-1-(5-phosphoribosyl)imidazole-4-carboxamide -> 5-Amino-1-(5-Phospho-D-ribosyl)imidazole-4-carboxamide + D-erythro-1-(Imidazol-4-yl)glycerol 3-phosphate + L-glutamate + H+  (cytosol)
   Genes: 691160.5.1356_7.peg
   MetaNetX MNXR31741

6. imidazoleglycerol-phosphate dehydratase, EC 4.2.1.19
   D-erythro-1-(Imidazol-4-yl)glycerol 3-phosphate -> H2O + 3-(Imidazol-4-yl)-2-oxopropyl phosphate  (cytosol)
   Genes: 691160.5.1355_8.peg
   MetaNetX MNXR3090

7. Histidinol-phosphate aminotransferase (EC 2.6.1.9)
   2-Oxoglutarate + L-Histidinol phosphate <-> L-glutamate + 3-(Imidazol-4-yl)-2-oxopropyl phosphate  (cytosol)
   Genes: 691160.5.1354_9.peg or 691160.5.347_9.peg
   MetaNetX MNXR31722

8. formimidoylglutamase, EC 3.5.3.8
   N-Formimidoyl-L-glutamate + H2O + H+ -> Formamide + L-glutamate  (cytosol)
   Genes: CDF6503_RS0118600 or CDF6503_RS0111105
   MetaNetX MNXR33152

9. histidinol-phosphatase, EC 3.1.3.15
   H2O + L-Histidinol phosphate -> L-Histidinol + phosphate  (cytosol)
   Genes: 691160.5.514_11.peg or 691160.5.593_11.peg
   MetaNetX MNXR2969

10. histidinol dehydrogenase, EC 1.1.1.23
   H2O + L-Histidinol + 2 NAD+ -> 3 H+ + L-histidine + 2 NADH  (cytosol)
   Genes: 691160.5.3586_15.peg or 691160.5.3587_15.peg
   MetaNetX MNXR2968

11. Histidase, EC 4.3.1.3
   L-histidine -> Ammonium + Urocanate  (cytosol)
   Genes: WP_003428685.1
   MetaNetX MNXR83116

12. Imidazole Acetaldeyde Dehydrogenase, EC 1.2.1.3
   H2O + imidazole-4-acetaldehyde + NAD+ -> 2 H+ + imidazol-4-ylacetate + NADH  (cytosol)
   Genes: CDF6503_RS0117750 or WP_038812150.1
   Rhea 31062; KEGG R04065; MetaNetX MNXR95745

13. N-Formyl-L-aspartate amidohydrolase
   H2O + N-Formyl-L-aspartate <-> L-aspartate + Formate  (cytosol)
   Genes: CDF6503_RS0114045